AGORA2 Escherichia coli J53: Glycolysis/gluconeogenesis
Organism: Escherichia coli J53
38 reactions and 62 genes.

- Water + Salicin 6-phosphate -> 2-(Hydroxymethyl)phenol + D-Glucose 6-phosphate in the cytosol. 6-phospho-beta-glucosidase (EC 3.2.1.86), encoded by OQE_RS20475 or WP_001336277.1 or WP_000110363.1 or OQE_RS16555 or WP_000078765.1.
- D-Glucose 6-phosphate <-> beta-D-glucose 6-phosphate in the cytosol. alpha-D-Glucose 6-phosphate ketol-isomerase (EC 5.3.1.9), encoded by WP_000789986.1 or OQE_RS01250.
- beta-D-glucose 6-phosphate <-> D-Fructose 6-phosphate in the cytosol. beta-D-Glucose 6-phosphate ketol-isomerase (EC 5.3.1.9), encoded by OQE_RS01250 or WP_000789986.1.
- ATP + D-Fructose 6-phosphate -> ADP + D-Fructose 1,6-bisphosphate + proton in the cytosol. Phosphofructokinase (EC 2.7.1.11), encoded by 1144303.3.2086_23.peg or 1144303.3.4376_22.peg.
- D-Fructose 1,6-bisphosphate <-> Dihydroxyacetone phosphate + Glyceraldehyde 3-phosphate in the cytosol. Fructose-Bisphosphate Aldolase (EC 4.1.2.13), encoded by 1144303.3.1703_4.peg or 1144303.3.861_5.peg.
- Dihydroxyacetone phosphate <-> Glyceraldehyde 3-phosphate in the cytosol. Triose-Phosphate Isomerase (EC 5.3.1.1), encoded by 1144303.3.4372_45.peg.
- Glyceraldehyde 3-phosphate + Nicotinamide adenine dinucleotide + hydrogenphosphate <-> 3-Phospho-D-glyceroyl phosphate + proton + Nicotinamide adenine dinucleotide - reduced in the cytosol. Glyceraldehyde-3-Phosphate Dehydrogenase (EC 1.2.1.12, 1.2.1.59), no gene assigned.
- 3-Phospho-D-glyceroyl phosphate + Water -> 3-Phospho-D-glycerate + proton + hydrogenphosphate in the cytosol. Acylphosphatase (EC 3.6.1.7), encoded by OQE_RS07640.
- 3-Phospho-D-glycerate + ATP <-> 3-Phospho-D-glyceroyl phosphate + ADP in the cytosol. Phosphoglycerate Kinase (EC 2.7.2.3), encoded by 1144303.3.860_30.peg.
- 3-Phospho-D-glyceroyl phosphate <-> 2,3-bisphosphonato-D-glycerate(5-) + proton in the cytosol. Diphosphoglyceromutase (EC 5.4.2.4), encoded by OQE_RS12595.
- D-Glycerate 2-phosphate <-> 3-Phospho-D-glycerate in the cytosol. Phosphoglycerate Mutase (EC 5.4.2.1, 5.4.2.11, 5.4.2.12), encoded by 1144303.3.149_34.peg or 1144303.3.3132_33.peg or 1144303.3.3609_33.peg.
- D-Fructose 1,6-bisphosphate + Water -> D-Fructose 6-phosphate + hydrogenphosphate in the cytosol. Fructose-Bisphosphatase (EC 3.1.3.11), encoded by 1144303.3.4049_8.peg or 1144303.3.4366_10.peg or 1144303.3.856_10.peg.
- D-Glucose 6-phosphate <-> D-Fructose 6-phosphate in the cytosol. Glucose-6-Phosphate Isomerase (EC 5.3.1.9), encoded by 1144303.3.4273_27.peg.
- beta D-Glucose 1-phosphate <-> beta-D-glucose 6-phosphate in the cytosol. phosphoglucomutase (EC 5.4.2.2), encoded by (OQE_RS09215 or WP_000775794.1) or (OQE_RS09215 or WP_000775794.1).
- D-Glucose 1-phosphate <-> D-Glucose 6-phosphate in the cytosol. Phosphoglucomutase (EC 5.4.2.2, 5.4.2.5, 5.4.2.8), encoded by (WP_001297249.1 or OQE_RS06125) or (OQE_RS09215 or WP_000775794.1).
- Water + Salicin 6-phosphate -> 2-(Hydroxymethyl)phenol + beta-D-glucose 6-phosphate in the cytosol. Salicin 6 phosphate glucohydrolase (EC 3.2.1.86), encoded by OQE_RS15695 or (OQE_RS16555 or WP_000078765.1 or WP_000110363.1 or OQE_RS20475 or WP_001336277.1) or (WP_000110363.1 or WP_000078765.1 or OQE_RS16555 or WP_001336277.1 or OQE_RS20475).
- Arbutin 6-phosphate + Water -> D-Glucose 6-phosphate + Hydroquinone in the cytosol. Arbutin 6-phosphate glucohydrolase (EC 3.2.1.86), encoded by OQE_RS20475 or WP_001336277.1 or OQE_RS16555 or WP_000078765.1 or WP_000110363.1.
- Arbutin 6-phosphate + Water -> beta-D-glucose 6-phosphate + Hydroquinone in the cytosol. Arbutin 6-phosphate glucohydrolase (EC 3.2.1.86), encoded by OQE_RS15695 or (OQE_RS20475 or WP_001336277.1 or WP_000110363.1 or OQE_RS16555 or WP_000078765.1) or (WP_000110363.1 or OQE_RS16555 or WP_000078765.1 or OQE_RS20475 or WP_001336277.1).
- alpha-D-Hexose 1-phosphate <-> alpha-D-Hexose 6-phosphate in the cytosol. alpha-D-Hexose 1-phosphate 1,6-phosphomutase, encoded by WP_000775794.1 or OQE_RS09215.
- Ethanol + Nicotinamide adenine dinucleotide <-> Acetaldehyde + proton + Nicotinamide adenine dinucleotide - reduced in the cytosol. alcohol dehydrogenase (ethanol) (EC 1.1.1.1, 1.1.1.71), encoded by (OQE_RS19830 or OQE_RS02805 or WP_000741518.1 or WP_001058802.1 or OQE_RS09900 or OQE_RS08840 or OQE_RS02430) or (OQE_RS02430 or WP_001058802.1 or OQE_RS08840 or OQE_RS09900 or WP_000741518.1 or OQE_RS02805 or OQE_RS19830).
- Acetaldehyde + Water + Nicotinamide adenine dinucleotide -> Acetate + 2 proton + Nicotinamide adenine dinucleotide - reduced in the cytosol. Aldehyde Dehydrogenase (Acetaldehyde, NAD) (EC 1.2.1.3, 1.2.1.5), encoded by WP_000153502.1 or WP_000183980.1.
- Acetate + ATP + Coenzyme A -> Acetyl-CoA + AMP + Diphosphate in the cytosol. Acetyl Coenzyme A Synthetase (EC 6.2.1.1), encoded by OQE_RS01465 or WP_000078239.1.
- S-Acetyldihydrolipoamide + Coenzyme A <-> Acetyl-CoA + dihydrolipoamide in the cytosol. pyruvate dehydrogenase (dihydrolipoamide) reversible (EC 2.3.1.12), encoded by OQE_RS03660.
- dihydrolipoamide + Nicotinamide adenine dinucleotide -> proton + lipoamide + Nicotinamide adenine dinucleotide - reduced in the cytosol. pyruvate dehydrogenase (dihydrolipoamide dehydrogenase) (EC 1.8.1.4), encoded by OQE_RS03655 or OQE_RS03655 or OQE_RS02895.
- D-Glyceraldehyde + Water + Nicotinamide adenine dinucleotide -> D-glycerate + 2 proton + Nicotinamide adenine dinucleotide - reduced in the cytosol. aldehyde dehydrogenase D glyceraldehyde NAD, encoded by WP_000183980.1 or WP_000153502.1.
- 6-Phospho-beta-D-glucosyl-(1,4)-D-glucose + Water -> D-Glucose 6-phosphate + D-glucose in the cytosol. 6-phospho-beta-glucosidase (EC 3.2.1.86), encoded by (WP_001336277.1 or OQE_RS20475 or WP_000078765.1 or OQE_RS16555 or WP_000110363.1) or (WP_000110363.1 or WP_000078765.1 or OQE_RS16555 or WP_001336277.1 or OQE_RS20475).
- beta D-glucose <-> D-glucose in the cytosol. aldose 1-epimerase (glucose), reversible (EC 5.1.3.3), encoded by (WP_001295268.1 or OQE_RS06425) or OQE_RS06440.
- ATP + D-glucose -> ADP + D-Glucose 6-phosphate + proton in the cytosol. Hexokinase (D-Glucose:ATP) (EC 2.7.1.1, 2.7.1.2), encoded by OQE_RS14235 or WP_000170346.1.
- D-Glycerate 2-phosphate <-> Water + Phosphoenolpyruvate in the cytosol. Enolase (EC 4.2.1.11), encoded by 1144303.3.1012_3.peg.
- ADP + proton + Phosphoenolpyruvate -> ATP + Pyruvate in the cytosol. Pyruvate Kinase (EC 2.7.1.40), encoded by 1144303.3.1942_36.peg or 1144303.3.2134_36.peg.
- L-lactate + Nicotinamide adenine dinucleotide <-> proton + Nicotinamide adenine dinucleotide - reduced + Pyruvate in the cytosol. L-Lactate Dehydrogenase (EC 1.1.1.27), encoded by OQE_RS19910 or OQE_RS19910.
- ATP + Water + Pyruvate -> AMP + 2 proton + Phosphoenolpyruvate + hydrogenphosphate in the cytosol. phosphoenolpyruvate synthase (EC 2.7.9.2), encoded by OQE_RS10950 or WP_000069375.1.
- ATP + D-Fructose 1-phosphate -> ADP + D-Fructose 1,6-bisphosphate + proton in the cytosol. fructose-1-phosphate kinase (EC 2.7.1.56), encoded by ((OQE_RS13160 or WP_000091263.1) and unknown gene) or (WP_000053415.1 or OQE_RS06430).
- D-Glucose 1-phosphate + Water -> D-glucose + hydrogenphosphate in the cytosol. Glucose-1-phosphatase, irreversible, encoded by OQE_RS07815.
- ATP + D-Glucose 1-phosphate + proton -> ADP alpha-D-glucoside(2-) + Diphosphate in the cytosol. glucose-1-phosphate adenylyltransferase (EC 2.7.7.27), encoded by unknown gene and (OQE_RS19070 or WP_000253975.1).
- ATP + beta D-glucose -> ADP + beta-D-glucose 6-phosphate + proton in the cytosol. ATPD-glucose 6-phosphotransferase (EC 2.7.1.1), encoded by WP_000170346.1 or OQE_RS14235.
- 3-Phospho-D-erythronate <-> Water + Phosphoenol-4-deoxy-3-tetrulosonate in the cytosol. 3-Phospho-D-erythronate hydro-lyase, encoded by OQE_RS13615 or WP_001255628.1.
- ATP + D-Tagatose 6-phosphate -> ADP + proton + D-Tagatose 1,6-biphosphate in the cytosol. Phosphofructokinase (EC 2.7.1.11), encoded by ((OQE_RS13160 or WP_000091263.1) and unknown gene) or OQE_RS00735 or (WP_000053415.1 or OQE_RS06430).

Genes: OQE_RS20475, WP_001336277.1, WP_000110363.1, OQE_RS16555, WP_000078765.1, OQE_RS15695, OQE_RS01465, WP_000078239.1, OQE_RS07640, WP_000775794.1, OQE_RS09215, OQE_RS19830, OQE_RS02805, WP_000741518.1, WP_001058802.1, OQE_RS09900, OQE_RS08840, OQE_RS02430, WP_000153502.1, WP_000183980.1, OQE_RS12595, 1144303.3.1012_3.peg, 1144303.3.1703_4.peg, 1144303.3.861_5.peg, 1144303.3.4049_8.peg, 1144303.3.4366_10.peg, 1144303.3.856_10.peg, OQE_RS13160, WP_000091263.1, WP_000053415.1, OQE_RS06430, OQE_RS07815, WP_000789986.1, OQE_RS01250, WP_001295268.1, OQE_RS06425, OQE_RS06440, OQE_RS19070, WP_000253975.1, OQE_RS14235, WP_000170346.1, OQE_RS19910, OQE_RS03660, OQE_RS03655, OQE_RS02895, OQE_RS13615, WP_001255628.1, 1144303.3.2086_23.peg, 1144303.3.4376_22.peg, OQE_RS00735, 1144303.3.4273_27.peg, 1144303.3.860_30.peg, 1144303.3.149_34.peg, 1144303.3.3132_33.peg, 1144303.3.3609_33.peg, WP_001297249.1, OQE_RS06125, OQE_RS10950, WP_000069375.1, 1144303.3.1942_36.peg, 1144303.3.2134_36.peg, 1144303.3.4372_45.peg